A KEGG organism pathway
Organism: Yersinia pestis Z176003 (Prokaryotes > Bacteria > Enterobacteria > Yersinia)
The steps and any description are KEGG's general ones. This genome's genes are matched to them by orthology.

## Genes
- ddl (YPZ3_0535): D-alanylalanine synthetase [K01921; EC 6.3.2.4]
- alr (YPZ3_0276): alanine racemase [K01775; EC 5.1.1.1]
- murF (YPZ3_0529): UDP-N-acetylmuramoylalanyl-D-glutamyl-2,6-diamino pimelate--D-alanyl-D-alanyl ligase [K01929; EC 6.3.2.10]
- mraY (YPZ3_0530): phospho-N-acetylmuramoyl-pentapeptide-transferase [K01000; EC 2.7.8.13]
- murG (YPZ3_0533): N-acetylglucosaminyl transferase [K02563; EC 2.4.1.227]

The pathway described above: Vancomycin resistance - Yersinia pestis Z176003
KEGG pathway ypz01502
Class: Human Diseases > Drug resistance: antimicrobial

Vancomycin (VCM) is a glycopeptide antibiotic agent that inhibits the synthesis of peptidolgycan in the production of bacterial cell walls. It is active in most Gram-positive bacteria and acts by binding to the D-Ala-D-Ala C-terminus of pentapeptide, thus blocking the addition of subunits to the peptidoglycan backbone. The resistance to VCM was first described among enterococci in the late 1980s in Europe. Subsequently, vancomycin-resistant enteococci (VRE) have been observed in many countries. The genes encoding resistance are carried on plasmids that can tranfer themselves from cell to cell and on tranponsons that can jump from plamids to the chromosome. Up to now, at least six resistance operon types are characterized, namely VanA, VanB, VanC, VanD, VanE and VanG. The VanA and VanB operons are detected on plasmids or in the chromosome, whereas the rest are found in the chromosome. In addition, Streptomyces, which is non-pathogenic, non-glycopeptide-producing actinomycete, also shows high-level resistance to VCM. In Streptomyces, novel genes (vanK and vanJ) are characterized with no counterparts found in the resistance clusters of pathogenic bacteria. The expression of vancomycin resistance pathway is induced by the VanS-VanR two component system, and D-Ala-D-Lac or D-Ala-D-Ser dipsipeptides are formed in place of D-Ala-D-Ala dipeptide. Thus, VCM cannot bind to pentadepsipeptide[D-Lac] or pentadepsipeptide[D-Ser]. The D-Ala-D-Lac variation shows high levels of resistance to VCM, especially in VanA type, wheras the D-Ala-D-Ser variation shows low levels of resistance. The modified pepidoglycan can interact with cross-linking enzymes (PBPs), thus cell wall is successfully formed.
